One subsystem of Lactobacillus salivarius strain KLW006 (Tjmoutinho/Lactobacillus), a genome-scale metabolic model of Ligilactobacillus salivarius: 8 reactions and 7 genes.
The model file names no subsystems; reactions are grouped by the subsystem or pathway that their identifiers have in BiGG, VMH, KEGG or MetaCyc, so a group may be only a fragment of its pathway.

1. Nicotinamide amidohydrolase, EC 3.5.1.19, 3.5.1.4
   H2O + Nicotinamide → NH3 + Niacin  (cytosol)
   Genes: 1624__SBML_DOT`SBML_DOT__peg_._781

2. Nicotinate D-ribonucleotide:diphosphate phosphoribosyltransferase, EC 2.4.2.11
   PPi + Nicotinate ribonucleotide ⇌ PRPP + Niacin  (cytosol)
   Genes: 1624__SBML_DOT`SBML_DOT__peg_._1773

3. Nicotinate-nucleotide:pyrophosphate phosphoribosyltransferase (carboxylating), EC 2.4.2.19
   H+ + PRPP + Quinolinate → CO2 + PPi + Nicotinate ribonucleotide  (cytosol)
   Genes: 1624__SBML_DOT`SBML_DOT__peg_._254

4. ATP:nicotinamide-nucleotide adenylyltransferase, EC 2.7.7.1, 2.7.7.18
   ATP + Nicotinate ribonucleotide ⇌ PPi + Deamido-NAD  (cytosol)
   Genes: 1624__SBML_DOT`SBML_DOT__peg_._1100 or 1624__SBML_DOT`SBML_DOT__peg_._1100

5. deamido-NAD+:ammonia ligase (AMP-forming), EC 6.3.1.5, 6.3.5.1
   ATP + NH3 + Deamido-NAD → NAD + PPi + AMP + 2 H+  (cytosol)
   Genes: 1624__SBML_DOT`SBML_DOT__peg_._1772

6. ATP:N-ribosylnicotinamide 5'-phosphotransferase, EC 2.7.1.22
   ATP + N-Ribosylnicotinamide ⇌ ADP + H+ + Nicotinamide ribonucleotide  (cytosol)
   Genes: 1624__SBML_DOT`SBML_DOT__peg_._1428

7. ATP:nicotinamide-nucleotide adenylyltransferase, EC 2.7.7.1, 2.7.7.18
   ATP + Nicotinamide ribonucleotide ⇌ NAD + PPi  (cytosol)
   Genes: 1624__SBML_DOT`SBML_DOT__peg_._1100

8. ATP:NAD+ 2'-phosphotransferase, EC 2.7.1.23
   ATP + NAD ⇌ NADP + ADP + H+  (cytosol)
   Genes: 1624__SBML_DOT`SBML_DOT__peg_._259

Genes: 1624__SBML_DOT`SBML_DOT__peg_._254, 1624__SBML_DOT`SBML_DOT__peg_._781, 1624__SBML_DOT`SBML_DOT__peg_._1100, 1624__SBML_DOT`SBML_DOT__peg_._1773, 1624__SBML_DOT`SBML_DOT__peg_._1428, 1624__SBML_DOT`SBML_DOT__peg_._259, 1624__SBML_DOT`SBML_DOT__peg_._1772

Subsystem: Nicotinate and nicotinamide metabolism